Folate biosynthesis in Acinetobacter baumannii strain 470.2908
Subsystem of iCN718 strain model 470.2908, a genome-scale metabolic model of Acinetobacter baumannii strain 470.2908. It holds 14 reactions and 16 genes.

- GTP C10H12N5O14P3 + H2O → 2-Amino-4-hydroxy-6-(erythro-1,2,3-trihydroxypropyl)dihydropteridine triphosphate + Formate + H+ in the cytosol. GTP cyclohydrolase I (EC 3.5.4.16), encoded by ABAYE1113.
- 2-Amino-4-hydroxy-6-(erythro-1,2,3-trihydroxypropyl)dihydropteridine triphosphate → 6-Pyruvoyl-5,6,7,8-tetrahydropterin + Inorganic triphosphate in the cytosol. 6-pyruvoyltetrahydropterin synthase (EC 4.2.3.12), encoded by ABAYE2067.
- 2-Amino-4-hydroxy-6-(erythro-1,2,3-trihydroxypropyl)dihydropteridine triphosphate + 3 H2O ⇌ Dihydroneopterin + 2 H+ + 3 Phosphate in the cytosol. Alkaline phosphatase  Dihydroneopterin (EC 3.1.3.1), encoded by ABAYE0811.
- Dihydroneopterin ⇌ 2 Amino 4 hydroxy 6 hydroxymethyl 7 8 dihydropteridine C7H9N5O2 + Glycolaldehyde in the cytosol. Dihydroneopterin aldolase, encoded by ABAYE1417.
- 2 Amino 4 hydroxy 6 hydroxymethyl 7 8 dihydropteridine C7H9N5O2 + ATP C10H12N5O13P3 → 2 Amino 4 hydroxy 6 hydroxymethyl 7 8 dihydropteridine diphosphate C7H8N5O8P2 + AMP C10H12N5O7P + H+ in the cytosol. 2-amino-4-hydroxy-6-hydroxymethyldihydropteridine diphosphokinase, encoded by ABAYE1418 or ABAYE3176.
- 2 Amino 4 hydroxy 6 hydroxymethyl 7 8 dihydropteridine diphosphate C7H8N5O8P2 + 4-Aminobenzoate → Dihydropteroate in the cytosol. DHPSSS, encoded by ABAYE0807 or ABAYE3568 or ABAYE3612 or ABAYE3616.
- ATP C10H12N5O13P3 + Dihydropteroate + L-Glutamate → ADP C10H12N5O10P2 + 7,8-Dihydrofolate + H+ + Phosphate in the cytosol. Dihydrofolate synthase (EC 6.3.2.12, 6.3.2.17), encoded by ABAYE0615.
- 2 Amino 4 hydroxy 6 hydroxymethyl 7 8 dihydropteridine C7H9N5O2 + 4-Aminobenzoate → Dihydropteroate + H2O in the cytosol. Dihydropteroate synthase, encoded by ABAYE0807 or ABAYE3568 or ABAYE3612 or ABAYE3616.
- Dihydroneopterin monophosphate + H2O → Dihydroneopterin + Phosphate in the cytosol. Dihydroneopterin monophosphate dephosphorylase (EC 3.6.1, 3.6.1.-), encoded by ABAYE3429.
- Chorismate + L-Glutamine → 4-amino-4-deoxychorismate + L-Glutamate in the cytosol. 4-amino-4-deoxychorismate synthase (EC 2.6.1.85), encoded by ABAYE0931.
- 4-amino-4-deoxychorismate → 4-Aminobenzoate + H+ + Pyruvate in the cytosol. 4-aminobenzoate synthase (EC 4.1.3.38), encoded by ABAYE3129.
- Folate + H+ + NADH → 7,8-Dihydrofolate + NAD+ in the cytosol. Dihydrofolate:NAD+ oxidoreductase (EC 1.5.1.3), encoded by ABAYE3315 or ABAYE3644.
- Folate + 2 H+ + 2 NADH → 2 NAD+ + 5,6,7,8-Tetrahydrofolate in the cytosol. 5,6,7,8-Tetrahydrofolate:NAD+ oxidoreductase (EC 1.5.1.3), encoded by ABAYE3315 or ABAYE3644.
- Folate + 2 H+ + 2 NADPH → 2 NADP+ + 5,6,7,8-Tetrahydrofolate in the cytosol. 5,6,7,8-Tetrahydrofolate:NADP+ oxidoreductase (EC 1.5.1.3), encoded by ABAYE3315 or ABAYE3644.

Genes: ABAYE1113, ABAYE3429, ABAYE1417, ABAYE1418, ABAYE3176, ABAYE3129, ABAYE0931, ABAYE0807, ABAYE3568, ABAYE3612, ABAYE3616, ABAYE0615, ABAYE3315, ABAYE3644, ABAYE2067, ABAYE0811